# Cardiolipin Biosynthesis CL(18:2(9Z,12Z)/20:4(5Z,8Z,11Z,14Z)/18:2(9Z,12Z)/22:5(4Z,7Z,10Z,13Z,16Z)) (SMP0094924, PW095945)

Organism: Rattus norvegicus
Category: Metabolic

## Summary
Cardiolipin (CL) is an important component of the inner mitochondrial membrane where it constitutes about 20% of the total lipid composition. It is essential for the optimal function of numerous enzymes that are involved in mitochondrial energy metabolism (Wikipedia). Cardiolipin biosynthesis occurs mainly in the mitochondria, but there also exists an alternative synthesis route for CDP-diacylglycerol that takes place in the endoplasmic reticulum. This second route may supplement this pathway. All membrane-localized enzymes are coloured dark green in the image. First, dihydroxyacetone phosphate (or glycerone phosphate) from glycolysis is used by the cytosolic enzyme glycerol-3-phosphate dehydrogenase [NAD(+)] to synthesize sn-glycerol 3-phosphate. Second, the mitochondrial outer membrane enzyme glycerol-3-phosphate acyltransferase esterifies an acyl-group to the sn-1 position of sn-glycerol 3-phosphate to form 1-acyl-sn-glycerol 3-phosphate (lysophosphatidic acid or LPA). Third, the enzyme 1-acyl-sn-glycerol-3-phosphate acyltransferase converts LPA into phosphatidic acid (PA or 1,2-diacyl-sn-glycerol 3-phosphate) by esterifying an acyl-group to the sn-2 position of the glycerol backbone. PA is then transferred to the inner mitochondrial membrane to continue cardiolipin synthesis. Fourth, magnesium-dependent phosphatidate cytidylyltransferase catalyzes the conversion of PA into CDP-diacylglycerol. Fifth, CDP-diacylglycerol--glycerol-3-phosphate 3-phosphatidyltransferase synthesizes phosphatidylglycerophosphate (PGP). Sixth, phosphatidylglycerophosphatase and protein-tyrosine phosphatase dephosphorylates PGP to form phosphatidylglycerol (PG). Last, cardiolipin synthase catalyzes the synthesis of cardiolipin by transferring a phosphatidyl group from a second CDP-diacylglycerol to PG. It requires a divalent metal cation cofactor.

## Steps
1. NADH + Dihydroxyacetone phosphate + Hydrogen Ion => NAD + Glycerol 3-phosphate; enzyme: Glycerol-3-phosphate dehydrogenase [NAD(+)], cytoplasmic (Gpd1l)
2. Linoleoyl-CoA + Glycerol 3-phosphate => Coenzyme A + LPA(18:2(9Z,12Z)/0:0); enzyme: Glycerol-3-phosphate acyltransferase 2, mitochondrial (Gpat2)
3. Arachidonyl-CoA + LPA(18:2(9Z,12Z)/0:0) => Coenzyme A + PA(18:2(9Z,12Z)/20:4(5Z,8Z,11Z,14Z)); enzyme: 1-acylglycerol-3-phosphate O-acyltransferase 1
4. Transport: PA(18:2(9Z,12Z)/20:4(5Z,8Z,11Z,14Z)) [Mitochondrial Outer Membrane] => PA(18:2(9Z,12Z)/20:4(5Z,8Z,11Z,14Z)) [Mitochondrial Inner Membrane]
5. Cytidine triphosphate + PA(18:2(9Z,12Z)/20:4(5Z,8Z,11Z,14Z)) => CDP-DG(18:2(9Z,12Z)/20:4(5Z,8Z,11Z,14Z)) + Pyrophosphate; enzyme: Phosphatidate cytidylyltransferase (Cds2); EC 2.7.7.41
6. CDP-DG(18:2(9Z,12Z)/20:4(5Z,8Z,11Z,14Z)) + Glycerol 3-phosphate => Cytidine monophosphate + PGP(18:2(9Z,12Z)/20:4(5Z,8Z,11Z,14Z)); enzyme: CDP-diacylglycerol--glycerol-3-phosphate 3-phosphatidyltransferase (Pgs1); EC 2.7.8.5
7. Water + PGP(18:2(9Z,12Z)/20:4(5Z,8Z,11Z,14Z)) => PG(18:2(9Z,12Z)/20:4(5Z,8Z,11Z,14Z)) + Phosphate; enzyme: Phosphatidylglycerophosphatase and protein-tyrosine phosphatase 1 (Ptpmt1)
8. PG(18:2(9Z,12Z)/20:4(5Z,8Z,11Z,14Z)) + CDP-DG(18:2(9Z,12Z)/22:5(4Z,7Z,10Z,13Z,16Z)) => Cytidine monophosphate + CL(18:2(9Z,12Z)/20:4(5Z,8Z,11Z,14Z)/18:2(9Z,12Z)/22:5(4Z,7Z,10Z,13Z,16Z)); enzyme: Cardiolipin synthase (CMP-forming) (Crls1)

## Linked pathways
Glycolysis via Dihydroxyacetone phosphate

## Proteins
Phosphatidate cytidylyltransferase (Cds2, G3V8W2); Phosphatidylglycerophosphatase and protein-tyrosine phosphatase 1 (Ptpmt1, G3V7B6); CDP-diacylglycerol--glycerol-3-phosphate 3-phosphatidyltransferase (Pgs1, D4A5W8); Cardiolipin synthase (CMP-forming) (Crls1, Q5U2V5); Glycerol-3-phosphate dehydrogenase [NAD(+)] (Gpd1l, D3ZAP9); Glycerol-3-phosphate acyltransferase 2, mitochondrial (Gpat2, D3ZI76); 1-acylglycerol-3-phosphate O-acyltransferase 1

## Metabolites
Arachidonyl-CoA; CDP-DG(18:2(9Z,12Z)/20:4(5Z,8Z,11Z,14Z)); CDP-DG(18:2(9Z,12Z)/22:5(4Z,7Z,10Z,13Z,16Z)); CL(18:2(9Z,12Z)/20:4(5Z,8Z,11Z,14Z)/18:2(9Z,12Z)/22:5(4Z,7Z,10Z,13Z,16Z)); Coenzyme A; Cytidine monophosphate; Cytidine triphosphate; Dihydroxyacetone phosphate; Glycerol 3-phosphate; Hydrogen Ion; LPA(18:2(9Z,12Z)/0:0); Linoleoyl-CoA; NAD; NADH; PA(18:2(9Z,12Z)/20:4(5Z,8Z,11Z,14Z)); PG(18:2(9Z,12Z)/20:4(5Z,8Z,11Z,14Z)); PGP(18:2(9Z,12Z)/20:4(5Z,8Z,11Z,14Z)); Phosphate; Pyrophosphate; Water